One subsystem of Enterobacter-Hormaechei (paromita98/RECONSTRUCTION-OF-GENOME-SCALE-METABOLIC-MODEL), a genome-scale metabolic model of Enterobacter hormaechei: 17 reactions and 1 gene.

reaction | equation | compartment | EC | gene rule | PMID
Acyl-CoA:2-acyl-sn-glycerol-3-phosphate O-acyltransferase | Acyl-CoA + 2-Acyl-sn-glycerol 3-phosphate → H+ + CoA + 1,2-diacyl-sn-glycerol 3-phosphate | cytosol | 2.3.1.51 | NZ_CP035385_1_4039305_4038571 | -
1-tetradecanoyl-sn-glycerol 3-phosphate O-acyltransferase (n-C12:0) | H+ + Dodecanoyl-ACP + 1-dodecanoyl-sn-glycerol 3-phosphate → ACP + 1,2-didodecanoyl-sn-glycerol 3-phosphate | cytosol | 2.3.1.51 | NZ_CP035385_1_4039305_4038571 | -
1-tetradecanoyl-sn-glycerol 3-phosphate O-acyltransferase (n-C14:0) | H+ + Myristoyl-ACP + 1-tetradecanoyl-sn-glycerol 3-phosphate ⇌ ACP + 1,2-ditetradecanoyl-sn-glycerol 3-phosphate | cytosol | 2.3.1.51 | NZ_CP035385_1_4039305_4038571 | -
1-tetradec-7-enoyl-sn-glycerol 3-phosphate O-acyltransferase (n-C14:1) | Tetradecenoyl-ACP + 1-tetradec-7-enoyl-sn-glycerol 3-phosphate → ACP + 1,2-ditetradec-7-enoyl-sn-glycerol 3-phosphate | cytosol | 2.3.1.51 | NZ_CP035385_1_4039305_4038571 | -
1-hexadecanoyl-sn-glycerol 3-phosphate O-acyltransferase (n-C16:0) | Palmitoyl-ACP + 1-hexadecanoyl-sn-glycerol 3-phosphate → ACP + 1,2-dihexadecanoyl-sn-glycerol 3-phosphate | cytosol | 2.3.1.51 | NZ_CP035385_1_4039305_4038571 | -
1-hexadec-7-enoyl-sn-glycerol 3-phosphate O-acyltransferase (n-C16:1) | Hexadecenoyl-ACP + 1-hexadec-9-enoyl-sn-glycerol 3-phosphate → ACP + 1,2-dihexadec-9-enoyl-sn-glycerol 3-phosphate | cytosol | 2.3.1.51 | NZ_CP035385_1_4039305_4038571 | -
1-octadecanoyl-sn-glycerol 3-phosphate O-acyltransferase (n-C18:0) | H+ + Octadecanoyl-ACP + 1-octadecanoyl-sn-glycerol 3-phosphate → ACP + 1,2-dioctadecanoyl-sn-glycerol 3-phosphate | cytosol | 2.3.1.51 | NZ_CP035385_1_4039305_4038571 | -
1-octadec-7-enoyl-sn-glycerol 3-phosphate O-acyltransferase (n-C18:1) | Octadecenoyl-ACP + 1-octadec-11-enoyl-sn-glycerol 3-phosphate → ACP + 1,2-dioctadec-11-enoyl-sn-glycerol 3-phosphate | cytosol | 2.3.1.51 | NZ_CP035385_1_4039305_4038571 | -
palmitoyl-1-acylglycerol-3-phosphate O-acyltransferase | Palmitoyl-CoA + 1-hexadecanoyl-sn-glycerol 3-phosphate → CoA + 1,2-dihexadecanoyl-sn-glycerol 3-phosphate | cytosol | 2.3.1.51 | NZ_CP035385_1_4039305_4038571 | -
myristoyl-1-acylglycerol-3-phosphate O-acyltransferase | H+ + Myristoyl-CoA + 1-tetradecanoyl-sn-glycerol 3-phosphate → CoA + 1,2-ditetradecanoyl-sn-glycerol 3-phosphate | cytosol | 2.3.1.51 | NZ_CP035385_1_4039305_4038571 | -
stearoyl-1-acylglycerol-3-phosphate O-acyltransferase | H+ + strcoa + 1-octadecanoyl-sn-glycerol 3-phosphate → CoA + 1,2-dioctadecanoyl-sn-glycerol 3-phosphate | cytosol | 2.3.1.51 | NZ_CP035385_1_4039305_4038571 | -
isoheptadecanoyl-1-acylglycerol-3-phosphate O-acyltransferase | fa11coa + 1-isoheptadecanoyl-sn-glycerol 3-phosphate → H+ + CoA + 1,2-diisoheptadecanoyl-sn-glycerol 3-phosphate | cytosol | 2.3.1.51 | NZ_CP035385_1_4039305_4038571 | -
anteisoheptadecanoyl-1-acylglycerol-3-phosphate O-acyltransferase | fa12coa + 1-anteisoheptadecanoyl-sn-glycerol 3-phosphate → H+ + CoA + 1,2-dianteisoheptadecanoyl-sn-glycerol 3-phosphate | cytosol | 2.3.1.51 | NZ_CP035385_1_4039305_4038571 | -
isotetradecanoyl-1-acylglycerol-3-phosphate O-acyltransferase | fa1coa + 1-isotetradecanoyl-sn-glycerol 3-phosphate → H+ + CoA + 1,2-diisotetradecanoyl-sn-glycerol 3-phosphate | cytosol | 2.3.1.51 | NZ_CP035385_1_4039305_4038571 | -
isopentadecanoyl-1-acylglycerol-3-phosphate O-acyltransferase | fa3coa + 1-isopentadecanoyl-sn-glycerol 3-phosphate → H+ + CoA + 1,2-diisopentadecanoyl-sn-glycerol 3-phosphate | cytosol | 2.3.1.51 | NZ_CP035385_1_4039305_4038571 | -
anteisopentadecanoyl-1-acylglycerol-3-phosphate O-acyltransferase | fa4coa + 1-anteisopentadecanoyl-sn-glycerol 3-phosphate → H+ + CoA + 1,2-dianteisopentadecanoyl-sn-glycerol 3-phosphate | cytosol | 2.3.1.51 | NZ_CP035385_1_4039305_4038571 | -
isohexadecanoyl-1-acylglycerol-3-phosphate O-acyltransferase | fa6coa + 1-isohexadecanoyl-sn-glycerol 3-phosphate → H+ + CoA + 1,2-diisohexadecanoyl-sn-glycerol 3-phosphate | cytosol | 2.3.1.51 | NZ_CP035385_1_4039305_4038571 | -

Subsystem: palmitoleate biosynthesis III (cyanobacteria)